KG10 (YunliEricHsieh/IMIC): genome-scale metabolic model of an organism or community that the file does not name
File KG10.xml in the GitHub repository YunliEricHsieh/IMIC.

The model has 999 reactions, 973 metabolites and 732 genes. Metabolites by compartment: cytosol 867, extracellular space 106.
The model file names no subsystems; reactions are grouped by the subsystem or pathway that their identifiers have in BiGG, VMH, KEGG or MetaCyc, so a group may be only a fragment of its pathway.

Subsystems (reactions, genes):
- Exchange and demand reactions: 107, 0
- Reactions with no subsystem: 74, 158
- Glycerophospholipid metabolism: 65, 13
- Purine metabolism: 64, 51
- Transport: 55, 54
- Pyrimidine metabolism: 41, 34
- Transport, extracellular: 24, 14
- Glycine, serine and threonine metabolism: 23, 34
- Arginine and proline metabolism: 23, 28
- Fatty acid biosynthesis: 22, 15
- Transport, Inner Membrane: 18, 27
- Phenylalanine, tyrosine and tryptophan biosynthesis: 18, 17
- Glycolysis / Gluconeogenesis: 17, 36
- Alanine, aspartate and glutamate metabolism: 17, 30
- Nicotinate and nicotinamide metabolism: 16, 14
- Valine, leucine and isoleucine degradation: 16, 24
- Fatty acid elongation: 14, 15
- Cysteine and methionine metabolism: 14, 13
- Fatty Acid Degradation: 11, 27
- Folate biosynthesis: 11, 8
- Pantothenate and CoA biosynthesis: 11, 8
- Histidine metabolism: 11, 20
- Valine, leucine and isoleucine biosynthesis: 11, 11
- Citrate cycle (TCA cycle): 10, 9
- Amino sugar and nucleotide sugar metabolism: 10, 8
- Lysine biosynthesis: 10, 8
- Benzoate degradation: 9, 14
- Riboflavin metabolism: 9, 5
- Inorganic Ion Transport and Metabolism: 9, 27
- Peptidoglycan biosynthesis: 9, 8
- Porphyrin and chlorophyll metabolism: 9, 8
- Terpenoid backbone biosynthesis: 9, 10
- One carbon pool by folate: 9, 11
- Ubiquinone and other terpenoid-quinone biosynthesis: 8, 12
- Oxidative Phosphorylation: 7, 7
- Phenylalanine metabolism: 7, 16
- Methane metabolism: 6, 3
- Glyoxylate and dicarboxylate metabolism: 6, 15
- Pentose phosphate pathway: 6, 6
- Propanoate metabolism: 6, 14
- Thiamine metabolism: 6, 4
- Pyruvate metabolism: 5, 7
- Nitrogen metabolism: 5, 3
- Alternate Carbon Metabolism: 5, 3
- Tyrosine metabolism: 5, 8
- Cell Envelope Biosynthesis: 5, 2
- Vitamin B6 metabolism: 5, 4
- molybdenum cofactor biosynthesis: 5, 6
- Fructose and mannose metabolism: 4, 4
- Carotenoid biosynthesis: 4, 3
- beta-Alanine metabolism: 4, 11
- Transport, Mitochondrial: 4, 1
- biotin biosynthesis I: 4, 4
- Citric Acid Cycle: 3, 3
- Glycerolipid metabolism: 3, 14
- Transport, Vacuolar: 3, 0
- superpathway of chorismate metabolism: 3, 3
- Inositol phosphate metabolism: 3, 3
- D-Glutamine and D-glutamate metabolism: 3, 3
- Naphthalene degradation: 3, 1
- Tryptophan metabolism: 3, 3
- Taurine and hypotaurine metabolism: 2, 2
- Carbon fixation in photosynthetic organisms: 2, 2
- aerobic respiration I (cytochrome c): 2, 9
- Valine, leucine, and isoleucine metabolism: 2, 5
- Transport, Outer Membrane Porin: 2, 0
- Butanoate metabolism: 2, 11
- Amino Acid Metabolism: 2, 5
- Ascorbate and aldarate metabolism: 2, 1
- Purine and Pyrimidine Biosynthesis: 2, 2
- Aminobenzoate degradation: 2, 3
- Synthesis and degradation of ketone bodies: 2, 2
- Lipoic acid metabolism: 2, 2
- Sulfur metabolism: 2, 5
- Murein Biosynthesis: 2, 2
- Biotin metabolism: 2, 1
- Streptomycin biosynthesis: 2, 3
- Galactose metabolism: 2, 3
- Glutathione metabolism: 2, 6
- D-Alanine metabolism: 2, 2
- long-chain fatty acid activation: 2, 8
- (aminomethyl)phosphonate degradation: 1, 1
- superoxide radicals degradation: 1, 2
- TCA cycle VII (acetate-producers): 1, 1
- ATP biosynthesis: 1, 9
- pyruvate to cytochrome bo oxidase electron transfer: 1, 1
- Carbon fixation pathways in prokaryotes: 1, 2
- Respiration: 1, 1
- methanogenesis from H2 and CO2: 1, 1
- Biosynthesis of siderophore group nonribosomal peptides: 1, 1
- Cofactor and Prosthetic Group Biosynthesis: 1, 1
- Methionine Metabolism: 1, 1
- Cysteine Metabolism: 1, 1
- Polycyclic aromatic hydrocarbon degradation: 1, 1
- sporopollenin precursors biosynthesis: 1, 1
- Selenoamino acid metabolism: 1, 1
- Cyanoamino acid metabolism: 1, 1
- ARG transport: 1, 1
- L-lysine biosynthesis I: 1, 1
- catechol degradation to beta-ketoadipate: 1, 1
- Teichoic acid biosynthesis: 1, 1
- Peptidoglycan Metabolism: 1, 3
- L-idonate degradation: 1, 1
- choline-O-sulfate degradation: 1, 1
- Lysine degradation: 1, 0
- Dioxin degradation: 1, 1
- Alanine and Aspartate Metabolism: 1, 1
- Geraniol degradation: 1, 1
- Biosynthesis of unsaturated fatty acids: 1, 1
- ophiobolin F biosynthesis: 1, 1
- enterobacterial common antigen biosynthesis: 1, 1
- Quinone Biosynthesis: 1, 1
- Selenocompound metabolism: 1, 1
- Pentose and glucuronate interconversions: 1, 2
- Murein Recycling: 1, 2
- Styrene degradation: 1, 1
- Flavonoid biosynthesis: 1, 1
- Nucleotide Metabolism: 1, 1
- superpathway of histidine, purine, and pyrimidine biosynthesis: 1, 1
- Lipopolysaccharide biosynthesis: 1, 1
- Other Amino Acid Metabolism: 1, 1
- 9-decynoate biosynthesis: 1, 1
- Cofactor and Prosthetic Group Metabolism: 1, 1
- Alternate Carbon: 1, 1
- Fatty acid activation: 1, 8
- Nucleotide Salvage Pathway: 1, 1
- thiamine diphosphate biosynthesis I (E. coli): 1, 1
- L-lysine degradation VII: 1, 0
- pyruvate fermentation to acetate and lactate I: 1, 4
- cyanophycin metabolism: 1, 1
- lipoate biosynthesis and incorporation III (Bacillus): 1, 1
- Transport, Peroxisomal: 1, 0
- iron reduction and absorption: 1, 0

Biomass reaction GramNegativeBiomass auto biomass: 0.352233 L-Valine + 0.00280616 Cu2+ + 0.00280616 Ubiquinone-8 + 0.0761465 L-Cysteine + 0.00280616 K+ + 0.00280616 Fe2+ + 0.00280616 Mn2+ + 0.0181021 dGTP + 0.0311453 phosphatidylethanolamine dioctadecanoyl + 0.00280616 Riboflavin + 0.00280616 Siroheme + 0.00280616 Menaquinone 8 + 0.0792636 L-Histidine + 35.5403 H2O + 0.00280616 Ca2+ + RNA transcription + 0.00280616 CoA + 0.00280616 FAD + 0.00280616 BIOT + 40.1102 ATP + 0.00280616 2-Demethylmenaquinone 8 + 0.00280616 Putrescine + 0.0841036 CTP + 0.135407 GTP + 0.00280616 5-Methyltetrahydrofolate + 0.200831 L-Asparagine + 0.00280616 S-Adenosyl-L-methionine + 0.00280616 Zn2+ + 0.00280616 Sulfate + 0.184355 L-Proline + 0.00280616 10-Formyltetrahydrofolate + 0.00280616 Calomide + 0.0250106 Bactoprenyl diphosphate + 0.00280616 FMN + 0.00280616 Pyridoxal phosphate + 0.0472019 L-Tryptophan + 0.00280616 Spermidine + 0.246697 L-Arginine + 0.00280616 Tetrahydrofolate + 0.013937 dATP + 0.00280616 fe3 + 0.179456 L-Serine + 0.00280616 Co2+ + 0.0250106 Peptidoglycan polymer (n subunits) + 0.154519 L-Phenylalanine + 0.0908319 UTP + 0.013937 TTP + 0.211073 L-Threonine + 0.00280616 UDP-N-acetylglucosamine + 0.00280616 Cl- + 0.200831 L-Aspartate + 0.00280616 Mg + 0.00280616 TPP + 0.375389 L-Leucine + 0.00280616 Heme + 0.0311453 Phosphatidylglycerol dioctadecanoyl + 0.00280616 GSH + 0.127801 L-Methionine + 0.0181021 dCTP + 0.241799 L-Isoleucine + DNA replication + Protein biosynthesis + 0.219088 L-Glutamine + 0.00280616 NAD + 0.219088 L-Glutamate + 0.50987 Glycine + 0.427934 L-Alanine + 0.00280616 ACP + 0.120677 L-Tyrosine + 0.285438 L-Lysine + 0.0250106 core oligosaccharide lipid A + 0.0311453 Stearoylcardiolipin (B. subtilis) + 0.00280616 NADP => 0.484596 PPi + Biomass + 0.00280616 Cobinamide + 39.9972 Phosphate + 0.00280616 apo-ACP + 0.0250106 Peptidoglycan polymer (n-1 subunits) + 40 ADP + 40 H+ + 0.00280616 Dimethylbenzimidazole